One subsystem of SRR9206468.asm1 (Gibbons-Lab/2021_microbiome_course_data), a genome-scale metabolic model of an organism or community that the file does not name: 3 reactions and 4 genes.
The model file names no subsystems; reactions are grouped by the subsystem or pathway that their identifiers have in BiGG, VMH, KEGG or MetaCyc, so a group may be only a fragment of its pathway.

reaction | equation | compartment | EC | gene rule | PMID
Myo Inositol 1 phosphate synthase | D-Glucose 6-phosphate -> 1D-myo-Inositol 1-phosphate | cytosol | 5.5.1.4 | k141_121_48 or k141_154_32 | -
1D-myo-inositol-3-phosphate lyase (isomerizing) | D-Glucose 6-phosphate <-> 1D-myo-Inositol 3-phosphate | cytosol | 5.5.1.4 | k141_121_48 | -
1D-myo-Inositol 3-phosphate phosphohydrolase | H2O + 1D-myo-Inositol 3-phosphate -> Myo-Inositol + Phosphate | cytosol | 3.1.3.25 | k141_123_42 or k141_133_140 | -

Subsystem: Inositol phosphate metabolism